Mada106 (Talon-Jost/SynCom): phytate degradation I
Organism: an organism or community that the file does not name
3 reactions and 2 genes.

- H2O + Phytate -> Phosphate + H+ + Inositol 1,2,3,5,6-pentakisphosphate in the cytosol. myo-inositol-hexakisphosphate 4-phosphohydrolase (EC 3.1.3.62, 3.1.3.26), encoded by gnl_DSMZ_unitig_0_quiver_consensus_644168_645652.
- H2O + Phytate -> Phosphate + 6 H+ + (1R,2R,3S,4R,5S,6S)-6-hydroxycyclohexane-1,2,3,4,5-pentayl pentakis(phosphate) in the cytosol. myo-inositol-hexakisphosphate 4-phosphohydrolase (EC 3.1.3.62, 3.1.3.26), encoded by gnl_DSMZ_unitig_0_quiver_consensus_644168_645652.
- H2O + D-glucose-6-phosphate -> Phosphate + L-Inositol in the cytosol. myo-Inositol Synthesis (EC 5.5.1.4), encoded by gnl_DSMZ_unitig_0_quiver_consensus_3224815_3225918.

Genes: gnl_DSMZ_unitig_0_quiver_consensus_644168_645652, gnl_DSMZ_unitig_0_quiver_consensus_3224815_3225918